A KEGG organism pathway
Organism: Rhizobium sp. S41 (Prokaryotes > Bacteria > Alphaproteobacteria > Rhizobium)
The steps and any description are KEGG's general ones. This genome's genes are matched to them by orthology.

## Reaction sequence 1 (genes listed for only part of it)
(1) Sulfate => Adenylyl sulfate. ATP + Sulfate <=> Diphosphate + Adenylyl sulfate (R00529, EC 2.7.7.4). Catalysed by sulfate adenylyltransferase subunit 1: BA939_13290; sulfate adenylyltransferase subunit 2: BA939_13295.
(2) Adenylyl sulfate => 3'-Phosphoadenylyl sulfate. Reaction R00509. No gene is listed for this step.
(3) 3'-Phosphoadenylyl sulfate => Sulfite. Thioredoxin + 3'-Phosphoadenylyl sulfate <=> Thioredoxin disulfide + Sulfite + Adenosine 3',5'-bisphosphate (R02021, EC 1.8.4.8). Catalysed by phosphoadenosine phosphosulfate reductase: BA939_13300.
(4) Sulfite => Hydrogen sulfide. Hydrogen sulfide + 3 NADP+ + 3 H2O <=> Sulfite + 3 NADPH + 3 H+ (R00858, EC 1.8.1.2). Catalysed by sulfite reductase (NADPH) flavoprotein alpha-component: BA939_09465; sulfite reductase (NADPH) hemoprotein beta-component: BA939_02375.

## Further reactions
* Hydrogen sulfide => L-Cysteine. O-Acetyl-L-serine + Hydrogen sulfide <=> L-Cysteine + Acetate (R00897, EC 2.5.1.47). Catalysed by cysteine synthase: BA939_00910, BA939_10240, BA939_25240.

Name of this pathway: Sulfur cycle - Rhizobium sp. S41
KEGG pathway rhv01320
Class: Pathway map

Sulfur is one of the six most common chemical elements CHNOPS that constitute living organisms. This map shows a biogeochemical cycle of sulfur compounds and how different microorganisms are responsible for chemical transformations under different environments including atmospheric, hydrospheric and lithospheric environments. Details of chemical reactions and responsible enzymes are shown in map00920 for Sulfur metabolism. Here chemical transformations are represented by KEGG modules, including sulfur reduction from elemental sulfur to hydrogen sulfide by sulfur-reducing bacteria and archaea, sulfide oxidation from hydrogen sulfide to elemental sulfur by sulfur-oxidizing phototrophs, sulfur oxidataion from thiosulfate to sulfate by sulfur-oxidizing chemotrophs, dissimilatory sulfate reduction by sulfate-reducing bacteria and archaea, and assimilatory sulfate reduction by both prokaryotes and eukaryotes excluding animals.

## Modules complete in this genome
* Cysteine biosynthesis, serine => cysteine (M00021)
